One subsystem of Reduced_model_CF_ZeLa_P6_Bio148 (LewisLabUCSD/iCHO3K), a genome-scale metabolic model of an organism or community that the file does not name: 6 reactions and 4 genes.

- coenzyme a + gtp c10h12n5o14p3 + itaconate c5h4o4 <-> phosphate + gdp c10h12n5o11p2 + itaconyl coa c26h35n7o19p3s in the mitochondrion. Itaconate--CoA ligase (GDP-forming), mitochondrial (EC 6.2.1.4), encoded by Suclg1 and Suclg2.
- h2o + itaconyl coa c26h35n7o19p3s <-> (3s)-citramalyl-coa(5-); 2-hydroxy-2-methyl-butanedioyl - coa in the mitochondrion. L-Citramalyl-CoA hydro-lyase, mitochondrial (EC 4.2.1.56), encoded by Clybl.
- (3s)-citramalyl-coa(5-); 2-hydroxy-2-methyl-butanedioyl - coa -> pyruvate + acetyl-coa in the mitochondrion. L-Citramalyl-CoA pyruvate-lyase (EC 4.1.3.25), encoded by Clybl.
- coenzyme a + atp c10h12n5o13p3 + itaconate c5h4o4 <-> adp c10h12n5o10p2 + phosphate + itaconyl coa c26h35n7o19p3s in the mitochondrion. Itaconate--CoA ligase (ADP-forming), mitochondrial (EC 6.2.1.5), encoded by Suclg1 and Sucla2.
- coenzyme a + atp c10h12n5o13p3 + mesaconate;(e)-2-methyl-2-butenedioic acid <-> adp c10h12n5o10p2 + phosphate + mesaconyl-coa in the mitochondrion. mesaconate--CoA ligase (ADP-forming), mitochondrial, encoded by Suclg1 and Sucla2.
- coenzyme a + gtp c10h12n5o14p3 + mesaconate;(e)-2-methyl-2-butenedioic acid <-> phosphate + gdp c10h12n5o11p2 + mesaconyl-coa in the mitochondrion. mesaconate--CoA ligase (GDP-forming), encoded by Suclg1 and Suclg2.

Genes: Clybl, Suclg1, Suclg2, Sucla2

Subsystem: C5-BRANCHED DIBASIC ACID METABOLISM